Path2Models BMID000000140812: Limonene and pinene degradation
Organism: Tsukamurella paurometabola (strain ATCC 8368 / DSM 20162 / JCM 10117 / NBRC 16120 / NCTC 13040)
11 reactions and 15 genes.
The model assigns no subsystems; reactions are grouped by the KEGG pathway of their KEGG reaction, so a group may be only a fragment of its pathway. Arrows are two-way because the pipeline did not curate directions.

reaction | equation | compartment | EC | gene rule | PMID
alpha-Pinene dehydrogenase | H2O + Myrtenol + an oxidized electron acceptor ⇌ AH2 + dioxygen + alpha-pinene | intracellular | 1.14.-.- | Tpau_3652 or Tpau_3776 | -
alpha-Pinene monooxygenase | H2O + pinocarveol ⇌ 2 H(+) + dioxygen + alpha-pinene + 2 e(-) | intracellular | 1.14.-.- | Tpau_3652 or Tpau_3776 | -
(1R,4S)-1-hydroxymenth-8-en-2-one,NADPH:oxygen oxidoreductase | H2O + NADP(+) + (4S)-7-hydroxy-4-isoprenyl-7-methyl-2-oxo-oxepanone ⇌ H(+) + (1R,4S)-1-hydroxylimonen-2-one + dioxygen + NADPH | intracellular | 1.14.13.105 | - | -
(1R,2R,4S)-menth-8-ene-1,2-diol:NAD+ 2-oxidoreductase | H(+) + NADH(2-) + (1R,4S)-1-hydroxylimonen-2-one ⇌ (1R,2R,4S)-limonene-1,2-diol + NAD(+) | intracellular | 1.1.1.297 | - | -
limonene-1,2-epoxide hydrolase | H2O + a (4S)-1,2-epoxymenth-8-ene ⇌ (1R,2R,4S)-limonene-1,2-diol | intracellular | 3.3.2.8 | Tpau_2535 or Tpau_3208 or MetaCyc_GI2W_2561_MONOMER or MetaCyc_GI2W_3244_MONOMER | -
Aldehyde:NAD+ oxidoreductase | H2O + perillyl aldehyde + NAD(+) ⇌ 2 H(+) + NADH(2-) + perillate | intracellular | 1.2.1.3 | Tpau_4058 | -
(S)-limonene,NADPH:oxygen oxidoreductase | H2O + NADP(+) + a (4S)-1,2-epoxymenth-8-ene ⇌ H(+) + dioxygen + NADPH + (4S)-limonene | intracellular | 1.14.13.107 | - | -
limonene-1,2-epoxide hydrolase | H2O + (4R)-limonene 1beta,2beta-epoxide ⇌ (1S,2S,4R)-limonene-1,2-diol | intracellular | 3.3.2.8 | Tpau_2535 or Tpau_3208 | -
trans-2-Methyl-5-isopropylhexa-2,5-dienoyl-CoA hydro-lyase | 3-Hydroxy-2,6-dimethyl-5-methylene-heptanoyl-CoA ⇌ trans-2-Methyl-5-isopropylhexa-2,5-dienoyl-CoA + H2O | intracellular | 4.2.1.17 | Tpau_2831 or Tpau_2936 or Tpau_3363 or Tpau_3816 or Tpau_3826 or Tpau_3837 or Tpau_3941 or Tpau_4183 | -
cis-2-Methyl-5-isopropylhexa-2,5-dienoyl-CoA hydro-lyase | 3-Hydroxy-2,6-dimethyl-5-methylene-heptanoyl-CoA ⇌ cis-2-Methyl-5-isopropylhexa-2,5-dienoyl-CoA + H2O | intracellular | 4.2.1.17 | Tpau_2831 or Tpau_2936 or Tpau_3363 or Tpau_3816 or Tpau_3826 or Tpau_3837 or Tpau_3941 or Tpau_4183 | -
R09391 | H(+) + (3S)-3-isopropenyl-6-oxoheptanoate ⇌ (4S)-7-hydroxy-4-isoprenyl-7-methyl-2-oxo-oxepanone | intracellular | 1.14.13.105 | - | -